Microbial metabolism in diverse environments - Paracoccus pantotrophus (part 1 of 3)
KEGG pathway ppan01120
Organism: Paracoccus pantotrophus (Prokaryotes > Bacteria > Alphaproteobacteria > Paracoccus)
Genes are placed on KEGG's reference pathway by orthology. The organism may not use every step.
Class: Pathway map

Ethylmalonyl pathway (module M00373, complete in this genome)
1. Acetyl-CoA <=> Acetoacetyl-CoA. 2 Acetyl-CoA <=> CoA + Acetoacetyl-CoA (R00238, EC 2.3.1.9). Catalysed by acetyl-CoA C-acetyltransferase: ESD82_00115, ESD82_07330, ESD82_09930, ESD82_10370, ESD82_10765, ESD82_17305.
2. Acetoacetyl-CoA <=> (R)-3-Hydroxybutanoyl-CoA. (R)-3-Hydroxybutanoyl-CoA + NADP+ <=> Acetoacetyl-CoA + NADPH + H+ (R01977, EC 1.1.1.36). Catalysed by acetoacetyl-CoA reductase: ESD82_17310.
3. (R)-3-Hydroxybutanoyl-CoA <=> Crotonoyl-CoA. (R)-3-Hydroxybutanoyl-CoA <=> Crotonoyl-CoA + H2O (R03027, EC 4.2.1.55). Catalysed by 3-hydroxybutyryl-CoA dehydratase: ESD82_01365.
4. Crotonoyl-CoA <=> (2S)-Ethylmalonyl-CoA. (2S)-Ethylmalonyl-CoA + NADP+ <=> Crotonoyl-CoA + CO2 + NADPH + H+ (R09291, EC 1.3.1.85). Catalysed by crotonyl-CoA carboxylase/reductase: ccrA (ESD82_06425).
5. (2S)-Ethylmalonyl-CoA <=> (2R)-Ethylmalonyl-CoA (R09979, EC 5.1.99.1). Catalysed by methylmalonyl-CoA/ethylmalonyl-CoA epimerase: mce (ESD82_13195).
6. (2R)-Ethylmalonyl-CoA <=> (2S)-Methylsuccinyl-CoA (R09292, EC 5.4.99.63). Catalysed by ethylmalonyl-CoA mutase: ESD82_06405.
7. (2S)-Methylsuccinyl-CoA <=> 2-Methylfumaryl-CoA. (2S)-Methylsuccinyl-CoA + Electron-transferring flavoprotein <=> 2-Methylfumaryl-CoA + Reduced electron-transferring flavoprotein (R09293, EC 1.3.8.12). Catalysed by (2S)-methylsuccinyl-CoA dehydrogenase: ESD82_07180.
8. 2-Methylfumaryl-CoA <=> L-erythro-3-Methylmalyl-CoA. L-erythro-3-Methylmalyl-CoA <=> 2-Methylfumaryl-CoA + H2O (R05076, EC 4.2.1.148). Catalysed by 2-methylfumaryl-CoA hydratase: ESD82_12335.
9. L-erythro-3-Methylmalyl-CoA <=> Propanoyl-CoA + Glyoxylate. Propanoyl-CoA + Glyoxylate <=> L-erythro-3-Methylmalyl-CoA (R00934, EC 4.1.3.24). Catalysed by malyl-CoA/(S)-citramalyl-CoA lyase: ESD82_17880.
10. Glyoxylate <=> L-Malyl-CoA. L-Malyl-CoA <=> Acetyl-CoA + Glyoxylate (R00473, EC 4.1.3.24). Catalysed by malyl-CoA/(S)-citramalyl-CoA lyase: ESD82_17880.
11. L-Malyl-CoA <=> (S)-Malate. L-Malyl-CoA + H2O <=> (S)-Malate + CoA (R10612, EC 3.1.2.30). Catalysed by (3S)-malyl-CoA thioesterase: ESD82_12320.
12. From the product of step 9: Propanoyl-CoA <=> (S)-Methylmalonyl-CoA. ATP + Propanoyl-CoA + HCO3- <=> ADP + Orthophosphate + (S)-Methylmalonyl-CoA (R01859, EC 6.4.1.3). Catalysed by propionyl-CoA carboxylase alpha subunit: ESD82_01950; propionyl-CoA carboxylase beta subunit: ESD82_01975.
13. (S)-Methylmalonyl-CoA <=> (R)-Methylmalonyl-CoA. (R)-Methylmalonyl-CoA <=> (S)-Methylmalonyl-CoA (R02765, EC 5.1.99.1). Catalysed by methylmalonyl-CoA/ethylmalonyl-CoA epimerase: mce.
14. (R)-Methylmalonyl-CoA <=> Succinyl-CoA (R00833, EC 5.4.99.2). Catalysed by methylmalonyl-CoA mutase: scpA (ESD82_01930).

Reductive pentose phosphate cycle (Calvin cycle) (module M00165, complete in this genome)
1. CO2 + D-Ribulose 1,5-bisphosphate <=> 3-Phospho-D-glycerate. D-Ribulose 1,5-bisphosphate + CO2 + H2O <=> 2 3-Phospho-D-glycerate (R00024, EC 4.1.1.39). Catalysed by ribulose-bisphosphate carboxylase large chain: ESD82_15475; ribulose-bisphosphate carboxylase small chain: ESD82_15480.
2. 3-Phospho-D-glycerate <=> 3-Phospho-D-glyceroyl phosphate. ATP + 3-Phospho-D-glycerate <=> ADP + 3-Phospho-D-glyceroyl phosphate (R01512, EC 2.7.2.3). Catalysed by phosphoglycerate kinase: ESD82_05910.
3. 3-Phospho-D-glyceroyl phosphate <=> D-Glyceraldehyde 3-phosphate. D-Glyceraldehyde 3-phosphate + Orthophosphate + NAD+ <=> 3-Phospho-D-glyceroyl phosphate + NADH + H+ (R01061, EC 1.2.1.12). Catalysed by glyceraldehyde 3-phosphate dehydrogenase (phosphorylating): gap (ESD82_00375).
4. D-Glyceraldehyde 3-phosphate <=> Glycerone phosphate (R01015, EC 5.3.1.1). Catalysed by triosephosphate isomerase (TIM): ESD82_06025.
5. D-Glyceraldehyde 3-phosphate + Glycerone phosphate <=> D-Fructose 1,6-bisphosphate. D-Fructose 1,6-bisphosphate <=> Glycerone phosphate + D-Glyceraldehyde 3-phosphate (R01068, EC 4.1.2.13). Catalysed by fructose-bisphosphate aldolase, class II: ESD82_15470; fructose-bisphosphate aldolase, class I: ESD82_05900.
6. D-Fructose 1,6-bisphosphate <=> D-Fructose 6-phosphate. D-Fructose 1,6-bisphosphate + H2O <=> D-Fructose 6-phosphate + Orthophosphate (R00762, EC 3.1.3.11). Catalysed by fructose-1,6-bisphosphatase I: ESD82_15455; fructose-1,6-bisphosphatase II / sedoheptulose-1,7-bisphosphatase: glpX (ESD82_05670).
7. D-Fructose 6-phosphate + D-Glyceraldehyde 3-phosphate <=> D-Erythrose 4-phosphate + D-Xylulose 5-phosphate (R01067, EC 2.2.1.1). Catalysed by transketolase: tkt (ESD82_04465), ESD82_06970, ESD82_06975, tkt (ESD82_15465).
8. D-Erythrose 4-phosphate + Glycerone phosphate <=> Sedoheptulose 1,7-bisphosphate. Sedoheptulose 1,7-bisphosphate <=> Glycerone phosphate + D-Erythrose 4-phosphate (R01829, EC 4.1.2.13). Catalysed by fructose-bisphosphate aldolase, class II: ESD82_15470; fructose-bisphosphate aldolase, class I: ESD82_05900.
9. From the product of step 7: D-Erythrose 4-phosphate + D-Fructose 6-phosphate <=> Sedoheptulose 7-phosphate + D-Glyceraldehyde 3-phosphate. Sedoheptulose 7-phosphate + D-Glyceraldehyde 3-phosphate <=> D-Erythrose 4-phosphate + D-Fructose 6-phosphate (R08575, EC 2.2.1.2). Catalysed by transaldolase: fsa (ESD82_11760).
10. From the product of step 8: Sedoheptulose 1,7-bisphosphate <=> Sedoheptulose 7-phosphate. Sedoheptulose 1,7-bisphosphate + H2O <=> Sedoheptulose 7-phosphate + Orthophosphate (R01845, EC 3.1.3.11, 3.1.3.37). Catalysed by fructose-1,6-bisphosphatase II / sedoheptulose-1,7-bisphosphatase: glpX.
11. Sedoheptulose 7-phosphate + D-Glyceraldehyde 3-phosphate <=> D-Ribose 5-phosphate + D-Xylulose 5-phosphate (R01641, EC 2.2.1.1). Catalysed by transketolase: tkt, ESD82_06970, ESD82_06975.
12. D-Ribose 5-phosphate <=> D-Ribulose 5-phosphate (R01056, EC 5.3.1.6). Catalysed by ribose 5-phosphate isomerase A: rpiA (ESD82_01400), rpiA (ESD82_07585).
13. From the product of step 11: D-Xylulose 5-phosphate <=> D-Ribulose 5-phosphate. D-Ribulose 5-phosphate <=> D-Xylulose 5-phosphate (R01529, EC 5.1.3.1). Catalysed by ribulose-phosphate 3-epimerase: ESD82_11315.
14. D-Ribulose 5-phosphate <=> D-Ribulose 1,5-bisphosphate. ATP + D-Ribulose 5-phosphate <=> ADP + D-Ribulose 1,5-bisphosphate (R01523, EC 2.7.1.19). Catalysed by phosphoribulokinase: ESD82_15460.

Pentose phosphate pathway (Pentose phosphate cycle) (module M00004, complete in this genome)
1. beta-D-Glucose 6-phosphate <=> D-Glucono-1,5-lactone 6-phosphate. beta-D-Glucose 6-phosphate + NADP+ <=> D-Glucono-1,5-lactone 6-phosphate + NADPH + H+ (R02736, EC 1.1.1.363, 1.1.1.49). Catalysed by glucose-6-phosphate 1-dehydrogenase: zwf (ESD82_13895). Alternatively: beta-D-Glucose 6-phosphate + NAD+ <=> D-Glucono-1,5-lactone 6-phosphate + NADH + H+ (R10907, EC 1.1.1.363). Catalysed by glucose-6-phosphate 1-dehydrogenase: zwf.
2. D-Glucono-1,5-lactone 6-phosphate <=> 6-Phospho-D-gluconate. D-Glucono-1,5-lactone 6-phosphate + H2O <=> 6-Phospho-D-gluconate (R02035, EC 3.1.1.31). Catalysed by 6-phosphogluconolactonase: pgl (ESD82_13900).
3. 6-Phospho-D-gluconate <=> D-Ribulose 5-phosphate. 6-Phospho-D-gluconate + NADP+ <=> D-Ribulose 5-phosphate + CO2 + NADPH + H+ (R01528, EC 1.1.1.44). Catalysed by 6-phosphogluconate dehydrogenase: gndA (ESD82_20420). Alternatively: 6-Phospho-D-gluconate + NAD+ <=> D-Ribulose 5-phosphate + CO2 + NADH + H+ (R10221, EC 1.1.1.343). Catalysed by 6-phosphogluconate dehydrogenase: gndA.
4. D-Ribulose 5-phosphate <=> D-Xylulose 5-phosphate. Reaction R01529 (ESD82_11315), as in step 13 of module M00165.
5. From the product of step 3: D-Ribulose 5-phosphate <=> D-Ribose 5-phosphate. Reaction R01056 (rpiA), as in step 12 of module M00165.
6. D-Ribose 5-phosphate + D-Xylulose 5-phosphate <=> Sedoheptulose 7-phosphate + D-Glyceraldehyde 3-phosphate. Reaction R01641 (tkt, ESD82_06970, ESD82_06975), as in step 11 of module M00165.
7. Sedoheptulose 7-phosphate + D-Glyceraldehyde 3-phosphate <=> D-Erythrose 4-phosphate + D-Fructose 6-phosphate. Reaction R08575 (fsa), as in step 9 of module M00165.
8. D-Erythrose 4-phosphate + D-Xylulose 5-phosphate <=> D-Fructose 6-phosphate + D-Glyceraldehyde 3-phosphate. Reaction R01067 (tkt, ESD82_06970, ESD82_06975), as in step 7 of module M00165.
9. D-Fructose 6-phosphate <=> alpha-D-Glucose 6-phosphate. alpha-D-Glucose 6-phosphate <=> D-Fructose 6-phosphate (R13199, EC 5.3.1.9). Catalysed by glucose-6-phosphate isomerase: ESD82_13905.
10. alpha-D-Glucose 6-phosphate <=> beta-D-Glucose 6-phosphate (R02739, EC 5.3.1.9). Catalysed by glucose-6-phosphate isomerase: ESD82_13905.

Denitrification, nitrate => nitrogen (module M00529, complete in this genome)
1. Nitrate <=> Nitrite. Nitrite + Acceptor + H2O <=> Nitrate + Reduced acceptor (R00798, EC 1.7.99.-). Catalysed by nitrate reductase / nitrite oxidoreductase, alpha subunit: ESD82_03010; nitrate reductase / nitrite oxidoreductase, beta subunit: narH (ESD82_03015); nitrate reductase gamma subunit: narI (ESD82_03025); nitrate reductase (cytochrome): napA (ESD82_08550).
Alternative to step 1: Nitrate => Nitrite. 2 Ferrocytochrome + Nitrate <=> 2 Ferricytochrome + Nitrite + H2O (R03071, EC 1.9.6.1). Catalysed by nitrate reductase (cytochrome): napA.
2. Nitrite <=> Nitric oxide. Nitric oxide + H2O + Ferricytochrome c <=> Nitrite + Ferrocytochrome c + H+ (R00783, EC 1.7.2.1). Catalysed by nitrite reductase (NO-forming) / hydroxylamine reductase: ESD82_11820. Alternatively: Nitric oxide + H2O + Oxidized azurin <=> Nitrite + Reduced azurin + H+ (R00785, EC 1.7.2.1). Catalysed by nitrite reductase (NO-forming) / hydroxylamine reductase: ESD82_11820.
3. Nitric oxide <=> Nitrous oxide. 2 Nitric oxide + 2 Ferrocytochrome c + 2 H+ <=> Nitrous oxide + 2 Ferricytochrome c + H2O (R00294, EC 1.7.2.5). Catalysed by nitric oxide reductase subunit B: ESD82_11840.
4. Nitrous oxide <=> Nitrogen. Nitrogen + 2 Ferricytochrome c + H2O <=> Nitrous oxide + 2 Ferrocytochrome c + 2 H+ (R02804, EC 1.7.2.4). Catalysed by nitrous-oxide reductase: nosZ (ESD82_03095).

Entner-Doudoroff pathway, glucose-6P => glyceraldehyde-3P + pyruvate (module M00008, complete in this genome)
1. beta-D-Glucose 6-phosphate <=> D-Glucono-1,5-lactone 6-phosphate. Reaction R02736 (zwf), as in step 1 of module M00004.
2. D-Glucono-1,5-lactone 6-phosphate <=> 6-Phospho-D-gluconate. Reaction R02035 (pgl), as in step 2 of module M00004.
3. 6-Phospho-D-gluconate <=> 2-Dehydro-3-deoxy-6-phospho-D-gluconate. 6-Phospho-D-gluconate <=> 2-Dehydro-3-deoxy-6-phospho-D-gluconate + H2O (R02036, EC 4.2.1.12). Catalysed by phosphogluconate dehydratase: ESD82_13880.
4. 2-Dehydro-3-deoxy-6-phospho-D-gluconate <=> D-Glyceraldehyde 3-phosphate + Pyruvate (R05605, EC 4.1.2.14). Catalysed by 2-dehydro-3-deoxyphosphogluconate aldolase / (4S)-4-hydroxy-2-oxoglutarate aldolase: eda (ESD82_04310).

Assimilatory sulfate reduction, sulfate => H2S (module M00176, complete in this genome)
1. Sulfate <=> Adenylyl sulfate. ATP + Sulfate <=> Diphosphate + Adenylyl sulfate (R00529, EC 2.7.7.4). Catalysed by bifunctional enzyme CysN/CysC: cysN (ESD82_02615); sulfate adenylyltransferase subunit 2: cysD (ESD82_02620); sulfate adenylyltransferase: ESD82_13050.
2. Adenylyl sulfate <=> 3'-Phosphoadenylyl sulfate. ATP + Adenylyl sulfate <=> ADP + 3'-Phosphoadenylyl sulfate (R00509, EC 2.7.1.25). Catalysed by bifunctional enzyme CysN/CysC: cysN.
3. 3'-Phosphoadenylyl sulfate <=> Sulfite. Thioredoxin + 3'-Phosphoadenylyl sulfate <=> Thioredoxin disulfide + Sulfite + Adenosine 3',5'-bisphosphate (R02021, EC 1.8.4.8). Catalysed by phosphoadenosine phosphosulfate reductase: ESD82_12795.
4. Sulfite <=> Hydrogen sulfide. Hydrogen sulfide + 3 NADP+ + 3 H2O <=> Sulfite + 3 NADPH + 3 H+ (R00858, EC 1.8.1.2). Catalysed by sulfite reductase (NADPH) flavoprotein alpha-component: ESD82_16000; sulfite reductase (NADPH) hemoprotein beta-component: ESD82_12790.

Catechol ortho-cleavage, catechol => 3-oxoadipate (module M00568, complete in this genome)
1. Catechol <=> cis,cis-Muconate. Catechol + Oxygen <=> cis,cis-Muconate (R00817, EC 1.13.11.1). Catalysed by catechol 1,2-dioxygenase: catA (ESD82_01825).
2. cis,cis-Muconate <=> (S)-5-Oxo-2,5-dihydrofuran-2-acetate (R06989, EC 5.5.1.1). Catalysed by muconate cycloisomerase: ESD82_01835.
3. (S)-5-Oxo-2,5-dihydrofuran-2-acetate <=> 2-Oxo-2,3-dihydrofuran-5-acetate (R06990, EC 5.3.3.4). Catalysed by muconolactone D-isomerase: catC (ESD82_01830).
4. 2-Oxo-2,3-dihydrofuran-5-acetate <=> 3-Oxoadipate. 2-Oxo-2,3-dihydrofuran-5-acetate + H2O <=> 3-Oxoadipate (R02991, EC 3.1.1.24). Catalysed by 3-oxoadipate enol-lactonase: pcaD (ESD82_01795), pcaD (ESD82_05190).

Assimilatory nitrate reduction, nitrate => ammonia (module M00531, complete in this genome)
1. Nitrate <=> Nitrite. Reaction R00798 (ESD82_03010, narH, narI, napA), as in step 1 of module M00529.
2. Nitrite <=> Ammonia. Ammonia + 3 NAD+ + 2 H2O <=> Nitrite + 3 NADH + 3 H+ (R00787, EC 1.7.1.4). Catalysed by nitrite reductase [NAD(P)H] small subunit: nirD (ESD82_02325); nitrite reductase [NAD(P)H] large subunit: ESD82_02320. Alternatively: Ammonia + 3 NADP+ + 2 H2O <=> Nitrite + 3 NADPH + 3 H+ (R00789, EC 1.7.1.4). Catalysed by nitrite reductase [NAD(P)H] small subunit: nirD; nitrite reductase [NAD(P)H] large subunit: ESD82_02320.

Phosphate acetyltransferase-acetate kinase pathway, acetyl-CoA => acetate (module M00579, complete in this genome)
1. Acetyl-CoA <=> Acetyl phosphate. Acetyl-CoA + Orthophosphate <=> CoA + Acetyl phosphate (R00230, EC 2.3.1.8). Catalysed by phosphate acetyltransferase: ESD82_00520, ESD82_03145.
2. Acetyl phosphate <=> Acetate. ATP + Acetate <=> ADP + Acetyl phosphate (R00315, EC 2.7.2.1). Catalysed by acetate kinase: ESD82_03150.

CAM (Crassulacean acid metabolism), dark (module M00168, complete in this genome)
1. Phosphoenolpyruvate + CO2 <=> Oxaloacetate. Orthophosphate + Oxaloacetate <=> H2O + Phosphoenolpyruvate + CO2 (R00345, EC 4.1.1.31). Catalysed by phosphoenolpyruvate carboxylase: ESD82_07650.
2. Oxaloacetate <=> (S)-Malate. (S)-Malate + NAD+ <=> Oxaloacetate + NADH + H+ (R00342, EC 1.1.1.37). Catalysed by malate dehydrogenase: mdh (ESD82_12310).

CAM (Crassulacean acid metabolism), light (module M00169, complete in this genome)
1. (S)-Malate <=> Pyruvate + CO2. (S)-Malate + NADP+ <=> Pyruvate + CO2 + NADPH + H+ (R00216, EC 1.1.1.40). Catalysed by malate dehydrogenase (oxaloacetate-decarboxylating)(NADP+): ESD82_12960, ESD82_17675.
2. Pyruvate <=> Phosphoenolpyruvate. ATP + Pyruvate + Orthophosphate <=> AMP + Phosphoenolpyruvate + Diphosphate (R00206, EC 2.7.9.1). Catalysed by pyruvate, orthophosphate dikinase: ESD82_12205.

Methylaspartate cycle (module M00740, partly present)
1. Oxaloacetate + Acetyl-CoA <=> Citrate. Citrate + CoA <=> Acetyl-CoA + H2O + Oxaloacetate (R00351, EC 2.3.3.1). Catalysed by citrate synthase: gltA (ESD82_02115).
2. Citrate <=> cis-Aconitate. Citrate <=> cis-Aconitate + H2O (R01325, EC 4.2.1.3). Catalysed by aconitate hydratase A / 2-methylisocitrate dehydratase: acnA (ESD82_06005).
3. cis-Aconitate <=> Isocitrate. Isocitrate <=> cis-Aconitate + H2O (R01900, EC 4.2.1.3). Catalysed by aconitate hydratase A / 2-methylisocitrate dehydratase: acnA.
4. Isocitrate <=> Oxalosuccinate. Isocitrate + NADP+ <=> Oxalosuccinate + NADPH + H+ (R01899, EC 1.1.1.42). Catalysed by isocitrate dehydrogenase: ESD82_00610.
5. Oxalosuccinate <=> 2-Oxoglutarate. Oxalosuccinate <=> 2-Oxoglutarate + CO2 (R00268, EC 1.1.1.42). Catalysed by isocitrate dehydrogenase: ESD82_00610.
6. 2-Oxoglutarate <=> L-Glutamate. L-Glutamate + NADP+ + H2O <=> 2-Oxoglutarate + Ammonia + NADPH + H+ (R00248, EC 1.4.1.13, 1.4.1.4). Catalysed by glutamate dehydrogenase (NADP+): ESD82_06430; glutamate synthase (NADPH) large chain: gltB (ESD82_11935); glutamate synthase (NADPH) small chain: ESD82_11945.
7. L-Glutamate <=> L-threo-3-Methylaspartate. L-threo-3-Methylaspartate <=> L-Glutamate (R00262, EC 5.4.99.1). Catalysed by methylaspartate mutase sigma subunit: ESD82_15265; methylaspartate mutase epsilon subunit: ESD82_15270.
8. L-threo-3-Methylaspartate <=> Mesaconate. L-threo-3-Methylaspartate <=> Mesaconate + Ammonia (R03696, EC 4.3.1.2). Catalysed by methylaspartate ammonia-lyase: ESD82_15275.
9. Mesaconate <=> 2-Methylfumaryl-CoA. Reaction R10904. No gene is listed for this step.
10. 2-Methylfumaryl-CoA <=> L-erythro-3-Methylmalyl-CoA. Reaction R05076 (ESD82_12335), as in step 8 of module M00373.
11. L-erythro-3-Methylmalyl-CoA <=> Glyoxylate. Reaction R00934 (ESD82_17880), as in step 9 of module M00373.
12. Glyoxylate + Acetyl-CoA <=> L-Malyl-CoA. Reaction R00473 (ESD82_17880), as in step 10 of module M00373.
13. L-Malyl-CoA <=> (S)-Malate. Reaction R10612 (ESD82_12320), as in step 11 of module M00373.
14. (S)-Malate <=> Oxaloacetate. Reaction R00342 (mdh), as in step 2 of module M00168.

3-Hydroxypropionate bi-cycle (module M00376, partly present)
1. Acetyl-CoA <=> Malonyl-CoA. ATP + Acetyl-CoA + HCO3- <=> ADP + Orthophosphate + Malonyl-CoA (R00742, EC 6.4.1.2). Catalysed by acetyl-CoA carboxylase, biotin carboxylase subunit: accC (ESD82_04445), accC (ESD82_20475); acetyl-CoA carboxylase carboxyl transferase subunit alpha: ESD82_18945; acetyl-CoA carboxylase carboxyl transferase subunit beta: ESD82_14015; acetyl-CoA carboxylase biotin carboxyl carrier protein: accB (ESD82_04450).
2. Malonyl-CoA <=> 3-Oxopropanoate. Reaction R00740. No gene is listed for this step.
3. 3-Oxopropanoate <=> 3-Hydroxypropanoate. Reaction R09289. No gene is listed for this step.
4. 3-Hydroxypropanoate <=> 3-Hydroxypropionyl-CoA. Reaction R09286. No gene is listed for this step.
5. 3-Hydroxypropionyl-CoA <=> Propenoyl-CoA. 3-Hydroxypropionyl-CoA <=> Propenoyl-CoA + H2O (R03045, EC 4.2.1.17). Catalysed by 3-hydroxyacyl-CoA dehydrogenase / enoyl-CoA hydratase / 3-hydroxybutyryl-CoA epimerase: ESD82_07335.
6. Propenoyl-CoA <=> Propanoyl-CoA. Reaction R00919. No gene is listed for this step.
7. Propanoyl-CoA <=> (S)-Methylmalonyl-CoA. Reaction R01859 (ESD82_01950, ESD82_01975), as in step 12 of module M00373.
8. (S)-Methylmalonyl-CoA <=> (R)-Methylmalonyl-CoA. Reaction R02765 (mce), as in step 13 of module M00373.
9. (R)-Methylmalonyl-CoA <=> Succinyl-CoA. Reaction R00833 (scpA), as in step 14 of module M00373.
10. Succinyl-CoA <=> Succinate. Reaction R00406. No gene is listed for this step.
11. Succinate <=> Fumarate. Quinone + Succinate <=> Hydroquinone + Fumarate (R02164, EC 1.3.5.1). Catalysed by succinate dehydrogenase flavoprotein subunit: ESD82_12350; succinate dehydrogenase iron-sulfur subunit: ESD82_12365; succinate dehydrogenase cytochrome b subunit: sdhC (ESD82_12340); succinate dehydrogenase membrane anchor subunit: sdhD (ESD82_12345).
12. Fumarate <=> (S)-Malate. (S)-Malate <=> Fumarate + H2O (R01082, EC 4.2.1.2). Catalysed by fumarate hydratase, class I: ESD82_15280; fumarate hydratase, class II: fumC (ESD82_05830).
13. (S)-Malate <=> L-Malyl-CoA. Reaction R00406. No gene is listed for this step.
14. L-Malyl-CoA <=> Acetyl-CoA + Glyoxylate. Reaction R00473 (ESD82_17880), as in step 10 of module M00373.
15. From the product of step 6: Propanoyl-CoA <=> L-erythro-3-Methylmalyl-CoA. Reaction R00934 (ESD82_17880), as in step 9 of module M00373.
16. L-erythro-3-Methylmalyl-CoA <=> 2-Methylfumaryl-CoA. Reaction R05076 (ESD82_12335), as in step 8 of module M00373.
17. 2-Methylfumaryl-CoA <=> 3-Methylfumaryl-CoA. Reaction R09283. No gene is listed for this step.
18. 3-Methylfumaryl-CoA <=> (3S)-Citramalyl-CoA. Reaction R09282. No gene is listed for this step.
19. (3S)-Citramalyl-CoA <=> Acetyl-CoA + Pyruvate (R00237, EC 4.1.3.25). Catalysed by malyl-CoA/(S)-citramalyl-CoA lyase: ESD82_17880.

Reductive citrate cycle (Arnon-Buchanan cycle) (module M00173, partly present)
1. Acetyl-CoA <=> Pyruvate. Reaction R01196 or R10866. No gene is listed for this step.
2. Pyruvate <=> Phosphoenolpyruvate. Reaction R00206 (ESD82_12205), as in step 2 of module M00169.
3. Phosphoenolpyruvate <=> Oxaloacetate. Reaction R00345 (ESD82_07650), as in step 1 of module M00168.
Alternative to steps 2-3: Pyruvate <=> Oxaloacetate. ATP + Pyruvate + HCO3- <=> ADP + Orthophosphate + Oxaloacetate (R00344, EC 6.4.1.1). Catalysed by pyruvate carboxylase: ESD82_03440.
4. Oxaloacetate <=> (S)-Malate. Reaction R00342 (mdh), as in step 2 of module M00168.
5. (S)-Malate <=> Fumarate. Reaction R01082 (ESD82_15280, fumC), as in step 12 of module M00376.
6. Fumarate <=> Succinate. Reaction R02164 (ESD82_12350, ESD82_12365, sdhC, sdhD), as in step 11 of module M00376.
7. Succinate <=> Succinyl-CoA. ATP + Succinate + CoA <=> ADP + Orthophosphate + Succinyl-CoA (R00405, EC 6.2.1.5). Catalysed by succinyl-CoA synthetase alpha subunit: sucD (ESD82_12285); succinyl-CoA synthetase beta subunit: sucC (ESD82_12295).
8. Succinyl-CoA <=> 2-Oxoglutarate. Reaction R01197. No gene is listed for this step.
9. 2-Oxoglutarate <=> Isocitrate. Isocitrate + NADP+ <=> 2-Oxoglutarate + CO2 + NADPH + H+ (R00267, EC 1.1.1.42). Catalysed by isocitrate dehydrogenase: ESD82_00610.
10. Isocitrate <=> cis-Aconitate. Reaction R01900 (acnA), as in step 3 of module M00740.
11. cis-Aconitate <=> Citrate. Reaction R01325 (acnA), as in step 2 of module M00740.
12. Citrate <=> (3S)-Citryl-CoA. Reaction R01322. No gene is listed for this step.
13. (3S)-Citryl-CoA <=> Oxaloacetate + Acetyl-CoA. Reaction R00354. No gene is listed for this step.

Phenylacetate degradation, phenylaxetate => acetyl-CoA/succinyl-CoA (module M00878, partly present)
1. Phenylacetic acid <=> Phenylacetyl-CoA. ATP + Phenylacetic acid + CoA <=> AMP + Diphosphate + Phenylacetyl-CoA (R02539, EC 6.2.1.30). Catalysed by phenylacetate-CoA ligase: paaF (ESD82_09590).
2. Phenylacetyl-CoA <=> 2-(1,2-Epoxy-1,2-dihydrophenyl)acetyl-CoA. Phenylacetyl-CoA + Oxygen + NADPH + H+ <=> 2-(1,2-Epoxy-1,2-dihydrophenyl)acetyl-CoA + H2O + NADP+ (R09838, EC 1.14.13.149). Catalysed by ring-1,2-phenylacetyl-CoA epoxidase subunit PaaA: ESD82_09780, paaA (ESD82_09805); ring-1,2-phenylacetyl-CoA epoxidase subunit PaaC: paaC (ESD82_09795); ring-1,2-phenylacetyl-CoA epoxidase subunit PaaD: paaJ (ESD82_09790); ring-1,2-phenylacetyl-CoA epoxidase subunit PaaE: paaK (ESD82_09785).
3. 2-(1,2-Epoxy-1,2-dihydrophenyl)acetyl-CoA <=> 2-Oxepin-2(3H)-ylideneacetyl-CoA (R09837, EC 5.3.3.18). Catalysed by 2-(1,2-epoxy-1,2-dihydrophenyl)acetyl-CoA isomerase: ESD82_02850, paaB (ESD82_09580), ESD82_10365.
4. 2-Oxepin-2(3H)-ylideneacetyl-CoA <=> 3-Oxo-5,6-dehydrosuberyl-CoA semialdehyde. 2-Oxepin-2(3H)-ylideneacetyl-CoA + H2O <=> 3-Oxo-5,6-dehydrosuberyl-CoA semialdehyde (R09836, EC 3.3.2.12). Catalysed by oxepin-CoA hydrolase / 3-oxo-5,6-dehydrosuberyl-CoA semialdehyde dehydrogenase: paaZ (ESD82_09775).
5. 3-Oxo-5,6-dehydrosuberyl-CoA semialdehyde <=> 3-Oxo-5,6-dehydrosuberyl-CoA. 3-Oxo-5,6-dehydrosuberyl-CoA semialdehyde + NADP+ + H2O <=> 3-Oxo-5,6-dehydrosuberyl-CoA + NADPH + H+ (R09820, EC 1.2.1.91). Catalysed by oxepin-CoA hydrolase / 3-oxo-5,6-dehydrosuberyl-CoA semialdehyde dehydrogenase: paaZ.
6. 3-Oxo-5,6-dehydrosuberyl-CoA <=> 5-Carboxy-2-pentenoyl-CoA. 3-Oxo-5,6-dehydrosuberyl-CoA + CoA <=> 5-Carboxy-2-pentenoyl-CoA + Acetyl-CoA (R09839, EC 2.3.1.223). Catalysed by 2-(1,2-epoxy-1,2-dihydrophenyl)acetyl-CoA isomerase: ESD82_02850, paaB, ESD82_10365.
7. 5-Carboxy-2-pentenoyl-CoA <=> (3S)-3-Hydroxyadipyl-CoA. 5-Carboxy-2-pentenoyl-CoA + H2O <=> (3S)-3-Hydroxyadipyl-CoA (R06942, EC 4.2.1.17). Catalysed by 3-hydroxyacyl-CoA dehydrogenase / enoyl-CoA hydratase / 3-hydroxybutyryl-CoA epimerase: ESD82_07335.
8. (3S)-3-Hydroxyadipyl-CoA <=> 3-Oxoadipyl-CoA. (3S)-3-Hydroxyadipyl-CoA + NAD+ <=> 3-Oxoadipyl-CoA + NADH + H+ (R06941, EC 1.1.1.157, 1.1.1.35). Catalysed by 3-hydroxybutyryl-CoA dehydrogenase: ESD82_10195, ESD82_11490; 3-hydroxyacyl-CoA dehydrogenase / enoyl-CoA hydratase / 3-hydroxybutyryl-CoA epimerase: ESD82_07335.
9. 3-Oxoadipyl-CoA <=> Succinyl-CoA. Succinyl-CoA + Acetyl-CoA <=> CoA + 3-Oxoadipyl-CoA (R00829, EC 2.3.1.174). Catalysed by 3-oxoadipyl-CoA thiolase: pcaF (ESD82_07055), pcaF (ESD82_09810), pcaF (ESD82_09885).

Formaldehyde assimilation, serine pathway (module M00346, partly present)
1. Glycine <=> L-Serine. 5,10-Methylenetetrahydrofolate + Glycine + H2O <=> Tetrahydrofolate + L-Serine (R00945, EC 2.1.2.1). Catalysed by glycine hydroxymethyltransferase: ESD82_06925.
2. L-Serine <=> Hydroxypyruvate. L-Serine + Glyoxylate <=> Hydroxypyruvate + Glycine (R00588, EC 2.6.1.45). Catalysed by alanine-glyoxylate transaminase / serine-glyoxylate transaminase / serine-pyruvate transaminase: ESD82_04845, ESD82_18220.
3. Hydroxypyruvate <=> D-Glycerate. D-Glycerate + NAD+ <=> Hydroxypyruvate + NADH + H+ (R01388, EC 1.1.1.26, 1.1.1.81). Catalysed by glyoxylate reductase: ESD82_13950; glyoxylate/hydroxypyruvate reductase: ESD82_01145, ESD82_04720.
4. D-Glycerate <=> 2-Phospho-D-glycerate. D-Glycerate + ATP <=> 2-Phospho-D-glycerate + ADP (R08572, EC 2.7.1.165). Catalysed by glycerate 2-kinase: ESD82_01310; glycerate 2-kinase: ESD82_07485, ESD82_07695, ESD82_13110.
5. 2-Phospho-D-glycerate <=> Phosphoenolpyruvate. 2-Phospho-D-glycerate <=> Phosphoenolpyruvate + H2O (R00658, EC 4.2.1.11). Catalysed by enolase 1/2/3: ESD82_04060.
6. Phosphoenolpyruvate <=> Oxaloacetate. Reaction R00345 (ESD82_07650), as in step 1 of module M00168.
7. Oxaloacetate <=> (S)-Malate. Reaction R00342 (mdh), as in step 2 of module M00168.
8. (S)-Malate <=> L-Malyl-CoA. Reaction R01256. No gene is listed for this step.
9. L-Malyl-CoA <=> Glyoxylate. Reaction R00473 (ESD82_17880), as in step 10 of module M00373.
10. Glyoxylate <=> Glycine. Reaction R00588 (ESD82_04845, ESD82_18220), as in step 2 of module M00346.

Benzoate degradation, benzoate => catechol / methylbenzoate => methylcatechol (module M00551, partly present)
1. Benzoate <=> (1R,6S)-1,6-Dihydroxycyclohexa-2,4-diene-1-carboxylate. Benzoate + NADH + H+ + Oxygen <=> (1R,6S)-1,6-Dihydroxycyclohexa-2,4-diene-1-carboxylate + NAD+ (R05621, EC 1.14.12.10). Catalysed by benzoate/toluate 1,2-dioxygenase subunit alpha: ESD82_01820; benzoate/toluate 1,2-dioxygenase subunit beta: benB (ESD82_01815).
